One subsystem of Gut microbiome atlas model msp_0357, a genome-scale metabolic model of [Clostridium] sp. CAG:169 (metagenomic species pangenome msp_0357): 6 reactions.
The model file names no subsystems; reactions are grouped by the subsystem or pathway that their identifiers have in BiGG, VMH, KEGG or MetaCyc, so a group may be only a fragment of its pathway.

1. acetaldehyde:NAD+ oxidoreductase (CoA-acetylating), EC 1.2.1.10
   NAD + CoA + Acetaldehyde -> NADH + Acetyl-CoA + H+  (cytosol)

2. L-Phenylalanine:2-oxoglutarate aminotransferase, EC 2.6.1.1, 2.6.1.1, 2.6.1.9, 2.6.1.5, 2.6.1.57, 2.6.1.58, 2.6.1.9
   2-Oxoglutarate + L-Phenylalanine <-> L-Glutamate + Phenylpyruvate  (cytosol)

3. N-Benzoylglycine amidohydrolase, EC 3.5.1.32
   H2O + Hippurate <-> Glycine + Benzoate  (cytosol)

4. Phenylpropanoate:NAD+ delta2-oxidoreductase, EC 1.3.1.31
   NADH + H+ + (E)-Cinnamate -> NAD + Phenylpropanoate  (cytosol)

5. 2-phenylacetamide amidohydrolase, EC 3.5.1.4
   H2O + H+ + 2-Phenylacetamide <-> NH3 + PACT  (cytosol)

6. Phenylacetate:CoA ligase, EC 6.2.1.30
   ATP + CoA + PACT -> PPi + AMP + Phenylacetyl-CoA  (cytosol)

Subsystem: Phenylalanine metabolism